Cardiolipin Biosynthesis CL(i-13:0/i-19:0/18:2(9Z,11Z)/a-13:0)[rac] (SMP0472970)

Organism: Homo sapiens
Category: Metabolite Pathway / Metabolic

Description:
Cardiolipin (CL) is an important component of the inner mitochondrial membrane where it constitutes about 20% of the total lipid composition. It is essential for the optimal function of numerous enzymes that are involved in mitochondrial energy metabolism (Wikipedia). Cardiolipin biosynthesis occurs mainly in the mitochondria, but there also exists an alternative synthesis route for CDP-diacylglycerol that takes place in the endoplasmic reticulum. This second route may supplement this pathway. All membrane-localized enzymes are coloured dark green in the image. First, dihydroxyacetone phosphate (or glycerone phosphate) from glycolysis is used by the cytosolic enzyme glycerol-3-phosphate dehydrogenase [NAD(+)] to synthesize sn-glycerol 3-phosphate. Second, the mitochondrial outer membrane enzyme glycerol-3-phosphate acyltransferase esterifies an acyl-group to the sn-1 position of sn-glycerol 3-phosphate to form 1-acyl-sn-glycerol 3-phosphate (lysophosphatidic acid or LPA). Third, the enzyme 1-acyl-sn-glycerol-3-phosphate acyltransferase converts LPA into phosphatidic acid (PA or 1,2-diacyl-sn-glycerol 3-phosphate) by esterifying an acyl-group to the sn-2 position of the glycerol backbone. PA is then transferred to the inner mitochondrial membrane to continue cardiolipin synthesis. Fourth, magnesium-dependent phosphatidate cytidylyltransferase catalyzes the conversion of PA into CDP-diacylglycerol. Fifth, CDP-diacylglycerol--glycerol-3-phosphate 3-phosphatidyltransferase synthesizes phosphatidylglycerophosphate (PGP). Sixth, phosphatidylglycerophosphatase and protein-tyrosine phosphatase dephosphorylates PGP to form phosphatidylglycerol (PG). Last, cardiolipin synthase catalyzes the synthesis of cardiolipin by transferring a phosphatidyl group from a second CDP-diacylglycerol to PG. It requires a divalent metal cation cofactor.

References:
PMID 16678169, PMID 21173190, PMID 22409430, PMID 16460752, PMID 24549054, PMID 7772607, PMID 14702039, PMID 17974005